Leaf220 (apachecolab/GEM-Generation-Pipeline): Alanine and aspartate metabolism
Organism: an organism or community that the file does not name
9 reactions and 16 genes.

- L-Alanine + Glyoxylate ⇌ Glycine + Pyruvate in the cytosol. Alanine glyoxylate aminotransferase  irreversible (EC 2.6.1.44), encoded by WP_055837980.1. Rhea 24248, 24249; KEGG R00369; MetaNetX MNXR95618.
- L-Alanine ⇌ D-Alanine in the cytosol. Alanine racemase (EC 5.1.1.1), encoded by WP_055841165.1 or WP_055841975.1 or WP_055842622.1. Rhea 20249, 20250; KEGG R00401; MetaNetX MNXR95693.
- D-Alanine + Flavin adenine dinucleotide oxidized + H_2O → Flavin adenine dinucleotide reduced + Ammonium + Pyruvate in the cytosol. D-Amino acid dehydrogenase (EC 1.4.99.1), encoded by WP_055836916.1 or WP_055837163.1 or WP_055841075.1. MetaNetX MNXR153298.
- L-Asparagine + H_2O → L-Aspartate + Ammonium in the cytosol. L-asparaginase (EC 3.5.1.1, 3.5.1.38, 3.5.5.4), encoded by WP_055840210.1. Rhea 21016, 21017; KEGG R00485; MetaNetX MNXR192440.
- L-Aspartate + ATP + L-Citrulline → AMP + N(omega)-(L-Arginino)succinate + H+ + Diphosphate in the cytosol. Argininosuccinate synthase (EC 6.3.4.5), encoded by WP_055842209.1. Rhea 10932, 10933; KEGG R01954; MetaNetX MNXR138060.
- N(omega)-(L-Arginino)succinate ⇌ L-Arginine + Fumarate in the cytosol. Argininosuccinate lyase (EC 4.3.2.1), encoded by WP_055834613.1 or WP_055837271.1 or WP_055842209.1. Rhea 24020, 24021; KEGG R01086; MetaNetX MNXR138059.
- 2-Oxoglutarate + L-Aspartate ⇌ L-Glutamate + Oxaloacetate in the cytosol. Aspartate transaminase (EC 2.6.1.1), encoded by WP_055837938.1 or WP_055838809.1 or WP_055843374.1. Rhea 21824, 21825; KEGG R00355; MetaNetX MNXR192556.
- L-Asparagine + H_2O → L-Aspartate + Ammonium in the periplasm. L-asparaginase (EC 3.5.1.1, 3.5.1.38, 3.5.5.4), encoded by WP_055843277.1. Rhea 21016, 21017; KEGG R00485; MetaNetX MNXR192440.
- D-Alanyl-D-alanine + H_2O → 2 D-Alanine in the extracellular space. D alanyl aminopeptidase (EC 3.4.13.22), encoded by WP_055840221.1. Rhea 20661, 20662; KEGG R07651; MetaNetX MNXR190640.

Genes: WP_055837980.1, WP_055841165.1, WP_055841975.1, WP_055842622.1, WP_055834613.1, WP_055837271.1, WP_055842209.1, WP_055840210.1, WP_055843277.1, WP_055837938.1, WP_055838809.1, WP_055843374.1, WP_055836916.1, WP_055837163.1, WP_055841075.1, WP_055840221.1